Lactobacillus paracollinoides strain TMW 1.1994 (Tjmoutinho/Lactobacillus): Fatty Acid Degradation
Organism: Secundilactobacillus paracollinoides
3 reactions and 14 genes.
The model file names no subsystems; reactions are grouped by the subsystem or pathway that their identifiers have in BiGG, VMH, KEGG or MetaCyc, so a group may be only a fragment of its pathway.

1. (S)-3-Hydroxybutanoyl-CoA:NAD+ oxidoreductase (rxn01451_c), EC 1.1.1.211, 1.1.1.35
   NAD + (S)-3-Hydroxybutyryl-CoA <-> NADH + H+ + Acetoacetyl-CoA  (cytosol)
   Genes: (240427_._20_._peg_._235 or 240427_._20_._peg_._2948 or 240427_._20_._peg_._408 or 240427_._20_._peg_._450 or 240427_._20_._peg_._651) or (240427_._20_._peg_._235 or 240427_._20_._peg_._2948 or 240427_._20_._peg_._408 or 240427_._20_._peg_._450 or 240427_._20_._peg_._651)

2. Acetyl-CoA:acetyl-CoA C-acetyltransferase (rxn00178_c), EC 2.3.1.9
   2 Acetyl-CoA <-> CoA + Acetoacetyl-CoA  (cytosol)
   Genes: 240427_._20_._peg_._3075 or 240427_._20_._peg_._3075

3. primary_alcohol:NAD+ oxidoreductase (rxn05871_c), EC 1.1.1.1, 1.1.1.71
   NAD + 1-Alcohol <-> NADH + H+ + RCHO  (cytosol)
   Genes: 240427_._20_._peg_._1141 or 240427_._20_._peg_._1196 or 240427_._20_._peg_._1263 or 240427_._20_._peg_._1491 or 240427_._20_._peg_._2655 or 240427_._20_._peg_._3025 or 240427_._20_._peg_._3036 or 240427_._20_._peg_._776

Genes: 240427_._20_._peg_._235, 240427_._20_._peg_._2948, 240427_._20_._peg_._408, 240427_._20_._peg_._450, 240427_._20_._peg_._651, 240427_._20_._peg_._3075, 240427_._20_._peg_._1141, 240427_._20_._peg_._1196, 240427_._20_._peg_._1263, 240427_._20_._peg_._1491, 240427_._20_._peg_._2655, 240427_._20_._peg_._3025, 240427_._20_._peg_._3036, 240427_._20_._peg_._776